Pathway: Phenylalanine, tyrosine and tryptophan biosynthesis - Rhodopseudomonas palustris CGA009
KEGG pathway rpa00400
Organism: Rhodopseudomonas palustris CGA009 (Prokaryotes > Bacteria > Alphaproteobacteria > Rhodopseudomonas)
The steps and any description are KEGG's general ones. This genome's genes are matched to them by orthology.
Class: Metabolism > Amino acid metabolism

Shikimate pathway, phosphoenolpyruvate + erythrose-4P => chorismate (module M00022, complete in this genome):
1) Phosphoenolpyruvate + D-Erythrose 4-phosphate => 2-Dehydro-3-deoxy-D-arabino-heptonate 7-phosphate. Phosphoenolpyruvate + D-Erythrose 4-phosphate + H2O <=> 2-Dehydro-3-deoxy-D-arabino-heptonate 7-phosphate + Orthophosphate (R01826, EC 2.5.1.54). Catalysed by 3-deoxy-7-phosphoheptulonate synthase: TX73_000140, TX73_010225.
2) 2-Dehydro-3-deoxy-D-arabino-heptonate 7-phosphate => 3-Dehydroquinate. 2-Dehydro-3-deoxy-D-arabino-heptonate 7-phosphate <=> 3-Dehydroquinate + Orthophosphate (R03083, EC 4.2.3.4). Catalysed by 3-dehydroquinate synthase: aroB (TX73_002610), TX73_020995.
3) 3-Dehydroquinate <=> 3-Dehydroshikimate. 3-Dehydroquinate <=> 3-Dehydroshikimate + H2O (R03084, EC 4.2.1.10). Catalysed by 3-dehydroquinate dehydratase II: aroQ (TX73_012605).
4) 3-Dehydroshikimate <=> Shikimate. Shikimate + NADP+ <=> 3-Dehydroshikimate + NADPH + H+ (R02413, EC 1.1.1.25). Catalysed by shikimate dehydrogenase: TX73_022410.
5) Shikimate => Shikimate 3-phosphate. ATP + Shikimate <=> ADP + Shikimate 3-phosphate (R02412, EC 2.7.1.71). Catalysed by shikimate kinase: TX73_002615.
6) Shikimate 3-phosphate <=> 5-O-(1-Carboxyvinyl)-3-phosphoshikimate. Phosphoenolpyruvate + Shikimate 3-phosphate <=> Orthophosphate + 5-O-(1-Carboxyvinyl)-3-phosphoshikimate (R03460, EC 2.5.1.19). Catalysed by 3-phosphoshikimate 1-carboxyvinyltransferase: aroA (TX73_000320).
7) 5-O-(1-Carboxyvinyl)-3-phosphoshikimate => Chorismate. 5-O-(1-Carboxyvinyl)-3-phosphoshikimate <=> Chorismate + Orthophosphate (R01714, EC 4.2.3.5). Catalysed by chorismate synthase: aroC (TX73_006170).

Tryptophan biosynthesis, chorismate => tryptophan (module M00023, complete in this genome):
1) Chorismate => Anthranilate. Chorismate + Ammonia <=> Anthranilate + Pyruvate + H2O (R00985, EC 4.1.3.27). Catalysed by anthranilate synthase: TX73_023350. Alternatively: Chorismate + L-Glutamine <=> Anthranilate + Pyruvate + L-Glutamate (R00986, EC 4.1.3.27). Catalysed by anthranilate synthase: TX73_023350.
2) Anthranilate <=> N-(5-Phospho-D-ribosyl)anthranilate. N-(5-Phospho-D-ribosyl)anthranilate + Diphosphate <=> Anthranilate + 5-Phospho-alpha-D-ribose 1-diphosphate (R01073, EC 2.4.2.18). Catalysed by anthranilate phosphoribosyltransferase: trpD (TX73_014980).
3) N-(5-Phospho-D-ribosyl)anthranilate <=> 1-(2-Carboxyphenylamino)-1-deoxy-D-ribulose 5-phosphate (R03509, EC 5.3.1.24). Catalysed by phosphoribosylanthranilate isomerase: TX73_000355.
4) 1-(2-Carboxyphenylamino)-1-deoxy-D-ribulose 5-phosphate <=> Indoleglycerol phosphate. 1-(2-Carboxyphenylamino)-1-deoxy-D-ribulose 5-phosphate <=> Indoleglycerol phosphate + CO2 + H2O (R03508, EC 4.1.1.48). Catalysed by indole-3-glycerol phosphate synthase: trpC (TX73_014985).
5) Indoleglycerol phosphate <=> L-Tryptophan. L-Serine + Indoleglycerol phosphate <=> L-Tryptophan + D-Glyceraldehyde 3-phosphate + H2O (R02722, EC 4.2.1.20). Catalysed by tryptophan synthase alpha chain: trpA (TX73_000365); tryptophan synthase beta chain: trpB (TX73_000360), TX73_008200; tryptophan synthase beta chain: TX73_008185.

Further reactions:
- Prephenate => Phenylpyruvate. Prephenate <=> Phenylpyruvate + H2O + CO2 (R01373, EC 4.2.1.51). Catalysed by prephenate dehydratase: TX73_019145.
- Phenylpyruvate <=> L-Phenylalanine. L-Phenylalanine + 2-Oxoglutarate <=> Phenylpyruvate + L-Glutamate (R00694, EC 2.6.1.1, 2.6.1.9). Catalysed by aspartate aminotransferase: TX73_022440; histidinol-phosphate aminotransferase: hisC (TX73_023035).
- Prephenate <=> 3-(4-Hydroxyphenyl)pyruvate. Prephenate + NAD+ <=> 3-(4-Hydroxyphenyl)pyruvate + CO2 + NADH + H+ (R01728, EC 1.3.1.12). Catalysed by cyclohexadieny/prephenate dehydrogenase: TX73_023040.
- 3-(4-Hydroxyphenyl)pyruvate <=> L-Tyrosine. L-Tyrosine + 2-Oxoglutarate <=> 3-(4-Hydroxyphenyl)pyruvate + L-Glutamate (R00734, EC 2.6.1.1, 2.6.1.9). Catalysed by aspartate aminotransferase: TX73_022440; histidinol-phosphate aminotransferase: hisC.
- L-Arogenate => L-Tyrosine. L-Arogenate + NAD+ <=> L-Tyrosine + CO2 + NADH + H+ (R00732, EC 1.3.1.43). Catalysed by cyclohexadieny/prephenate dehydrogenase: TX73_023040.
- L-Arogenate => L-Phenylalanine. L-Arogenate <=> L-Phenylalanine + H2O + CO2 (R00691, EC 4.2.1.51). Catalysed by prephenate dehydratase: TX73_019145.
- Indoleglycerol phosphate <=> Indole. Indoleglycerol phosphate <=> Indole + D-Glyceraldehyde 3-phosphate (R02340, EC 4.2.1.20). Catalysed by tryptophan synthase alpha chain: trpA; tryptophan synthase beta chain: trpB, TX73_008200; tryptophan synthase beta chain: TX73_008185.
- Indole => L-Tryptophan. L-Serine + Indole <=> L-Tryptophan + H2O (R00674, EC 4.2.1.20). Catalysed by tryptophan synthase alpha chain: trpA; tryptophan synthase beta chain: trpB, TX73_008200; tryptophan synthase beta chain: TX73_008185.

Compounds on the reference map, across all species:
Phosphoenolpyruvate; L-Tryptophan; L-Phenylalanine; L-Tyrosine; Anthranilate; 5-Phospho-alpha-D-ribose 1-diphosphate; Phenylpyruvate; 3,4-Dihydroxybenzoate; Chorismate; Prephenate; D-Erythrose 4-phosphate; Quinate; D-Fructose 1,6-bisphosphate; L-Aspartate 4-semialdehyde; Indole; Shikimate; 3-Hydroxybenzoate; L-Arogenate; 3-Dehydroquinate; D-Fructose 1-phosphate; 3-(4-Hydroxyphenyl)pyruvate; 5-O-(1-Carboxyvinyl)-3-phosphoshikimate; 1-(2-Carboxyphenylamino)-1-deoxy-D-ribulose 5-phosphate; 3-Dehydroshikimate; Shikimate 3-phosphate; Indoleglycerol phosphate; N-(5-Phospho-D-ribosyl)anthranilate; 2-Dehydro-3-deoxy-D-arabino-heptonate 7-phosphate; 6-Deoxy-5-ketofructose 1-phosphate; 2-Amino-3,7-dideoxy-D-threo-hept-6-ulosonic acid; L-Homophenylalanine; 2-Oxo-4-phenylbutyric acid; 2-Benzylmalic acid; 3-Benzylmalic acid; (4R,5R)-4,5-Dihydroxycyclohexa-1(6),2-diene-1-carboxylate

Modules complete in this genome:
- Shikimate pathway, phosphoenolpyruvate + erythrose-4P => chorismate (M00022)
- Tryptophan biosynthesis, chorismate => tryptophan (M00023)

Related pathways:
- Glycolysis / Gluconeogenesis; Pentose phosphate pathway; Ubiquinone and other terpenoid-quinone biosynthesis; Tyrosine metabolism; Phenylalanine metabolism; Benzoate degradation; Tryptophan metabolism; Carbon fixation by Calvin cycle; Folate biosynthesis; Biosynthesis of siderophore group nonribosomal peptides
